Calvin-Benson-Bassham cycle in Lancefieldella rimae ATCC 49626
Subsystem of Generated by homology with MetaCyc database (JunGeng/Microbiota-D3), a genome-scale metabolic model of Lancefieldella rimae ATCC 49626. It holds 7 reactions and 8 genes.

reaction | equation | compartment | EC | gene rule | PMID
fructose-bisphosphate aldolase;fructose-1,6-bisphosphate aldolase;D-fructose-1,6-bisphosphate D-glyceraldehyde-3-phosphate-lyase (glycerone-phosphate-forming);fructose bisphosphate aldolase;D-fructose 1,6-bisphosphate aldolase | beta-D-fructose 1,6-bisphosphate <-> glycerone phosphate + D-glyceraldehyde 3-phosphate | system | 4.1.2.13 | fba [WP_003150354.1] | -
triose phosphate isomerase;D-glyceraldehyde-3-phosphate aldose-ketose-isomerase;triosephosphate isomerase;triose-phosphate isomerase | D-glyceraldehyde 3-phosphate <-> glycerone phosphate | system | 5.3.1.1 | ATORI0001_RS04350 [WP_003149339.1] or ATORI0001_RS07325 [WP_003150508.1] or tpiA [WP_003150532.1] | -
transketolase;D-fructose 6-phosphate:D-glyceraldehyde-3-phosphate glycolaldehydetransferase | D-erythrose 4-phosphate + D-xylulose 5-phosphate <-> beta-D-fructofuranose 6-phosphate + D-glyceraldehyde 3-phosphate | system | 2.2.1.1 | ATORI0001_RS04650 [WP_003149193.1] or ATORI0001_RS04415 [WP_003149263.1] | -
transketolase;sedoheptulose-7-phosphate:D-glyceraldehyde-3-phosphate glycoaldehyde transferase | Sedoheptulose7-phosphate + D-glyceraldehyde 3-phosphate <-> ribose-5-phosphate + D-xylulose 5-phosphate | system | 2.2.1.1 | ATORI0001_RS04650 [WP_003149193.1] or ATORI0001_RS04415 [WP_003149263.1] | -
ribose-5-phosphate isomerase;ribose-5-phosphate isomerase A;ribose 5-phosphate isomerase | ribose-5-phosphate <-> D-ribulose 5-phosphate | system | 5.3.1.6 | rpiB [WP_003149393.1] | -
ribulose-phosphate 3-epimerase;ribulose phosphate 3-epimerase;pentose-5-phosphate 3-epimerase | D-ribulose 5-phosphate <-> D-xylulose 5-phosphate | system | 5.1.3.1 | WP_155811518.1 | -
phosphoglycerate kinase;3-phosphoglycerate kinase | ATP + 3-phospho-D-glycerate <-> ADP + 3-phospho-D-glyceroyl-phosphate | system | 2.7.2.3 | ATORI0001_RS07325 [WP_003150508.1] | -